A KEGG organism pathway
Organism: Legionella pneumophila subsp. pneumophila Philadelphia 1 (serogroup 1) (Prokaryotes > Bacteria > other Gammaproteobacteria > Legionella)
Derived from the reference map by orthology, which does not show that the pathway is active here.

## Genes
* dnaQ (lpg1384): DNA polymerase III, epsilon subunit [K02342; EC 2.7.7.7]
* dnaE (lpg0962): DNA polymerase III, alpha subunit [K02337; EC 2.7.7.7]
* dnaZX (lpg2754): DNA polymerase III subunits gamma and tau [K02343; EC 2.7.7.7]
* holB (lpg1400): DNA polymerase III, delta prime subunit [K02341; EC 2.7.7.7]
* holA (lpg1346): DNA polymerase III, delta subunit [K02340; EC 2.7.7.7]
* holC (lpg2632): DNA polymerase III, chi subunit [K02339; EC 2.7.7.7]
* lpg0002: DNA polymerase III beta chain [K02338; EC 2.7.7.7]
* dnaB (lpg0738): replicative DNA helicase [K02314; EC 5.6.2.3]
* lpg2360: DNA primase DnaG [K02316; EC 2.7.7.101]
* lpg0977: single strand DNA binding protein [K03111]
* ssb (lpg0356): single strand binding protein [K03111]
* rnhA (lpg1383): ribonuclease HI [K03469; EC 3.1.26.4]
* rnhB (lpg1373): ribonuclease HII [K03470; EC 3.1.26.4]
* polI (lpg0099): DNA polymerase I [K02335; EC 2.7.7.7]
* lig (lpg0958): DNA ligase [K01972; EC 6.5.1.2]

Name of this pathway: DNA replication - Legionella pneumophila subsp. pneumophila Philadelphia 1 (serogroup 1)
KEGG pathway lpn03030
Class: Genetic Information Processing > Replication and repair
